RA10 (SystemsBioinformatics/pub-data): genome-scale metabolic model of Pseudomonas putida KT2440 (continued)
- capsaicin biosynthesis: 2, 1
- fatty acid biosynthesis (plant mitochondria): 2, 2
- glutathione-peroxide redox reactions: 2, 2
- fatty acid biosynthesis initiation I: 2, 3
- beta-(1,4)-mannan degradation: 2, 4
- beta-1,4-D-mannosyl-N-acetyl-D-glucosamine degradation: 2, 4
- tetrahydrofolate salvage from 5,10-methenyltetrahydrofolate: 2, 3
- L-alanine degradation II (to D-lactate): 2, 3
- UDP-N-acetyl-alpha-D-quinovosamine biosynthesis: 2, 2
- nicotinate degradation II: 2, 2
- alginate biosynthesis I (algal): 2, 2
- fatty acid biosynthesis initiation III: 2, 3
- pyrroloquinoline quinone biosynthesis: 2, 2
- 4-ethylphenol degradation (anaerobic): 2, 2
- phenylethylamine degradation II: 2, 5
- L-phenylalanine degradation IV (mammalian, via side chain): 2, 3
- mycolate biosynthesis: 2, 2
- 6-hydroxymethyl-dihydropterin diphosphate biosynthesis II (Methanocaldococcus): 2, 2
- 4-coumarate degradation (anaerobic): 2, 4
- uracil degradation I (reductive): 2, 2
- 4-aminobutanoate degradation V: 2, 3
- succinate fermentation to butanoate: 2, 2
- putrescine biosynthesis I: 2, 3
- putrescine biosynthesis IV: 2, 3
- L-arginine degradation III (arginine decarboxylase/agmatinase pathway): 2, 3
- 3,3'-thiodipropanoate degradation: 2, 2
- formaldehyde oxidation II (glutathione-dependent): 2, 2
- methanol oxidation to carbon dioxide: 2, 4
- biotin biosynthesis from 8-amino-7-oxononanoate I: 2, 2
- CMP-legionaminate biosynthesis I: 2, 2
- 3,6-anhydro-alpha-L-galactopyranose degradation: 2, 2
- 4-deoxy-L-threo-hex-4-enopyranuronate degradation: 2, 2
- nicotine degradation I (pyridine pathway): 2, 4
- 4-aminobutanoate degradation II: 2, 4
- cardiolipin biosynthesis II: 2, 2
- cardiolipin biosynthesis III: 2, 2
- phosphatidylglycerol biosynthesis I (plastidic): 2, 2
- phosphatidylglycerol biosynthesis II (non-plastidic): 2, 2
- L-threonine degradation V: 2, 2
- inosine 5'-phosphate degradation: 2, 2
- adenosine nucleotides degradation I: 2, 2
- dTDP-D-ravidosamine and dTDP-4-acetyl-D-ravidosamine biosynthesis: 2, 2
- dTDP-beta-L-digitoxose biosynthesis: 2, 2
- dTDP-D-forosamine biosynthesis: 2, 2
- dTDP-D-olivose, dTDP-D-oliose and dTDP-D-mycarose biosynthesis: 2, 2
- dTDP-L-olivose biosynthesis: 2, 2
- dTDP-L-megosamine biosynthesis: 2, 2
- dTDP-beta-L-4-epi-vancosamine biosynthesis: 2, 2
- dTDP-N-acetylthomosamine biosynthesis: 2, 2
- dTDP-D-desosamine biosynthesis: 2, 2
- dTDP-L-mycarose biosynthesis: 2, 2
- dTDP-6-deoxy-alpha-D-allose biosynthesis: 2, 2
- dTDP-alpha-D-mycaminose biosynthesis: 2, 2
- dTDP-3-acetamido-3,6-dideoxy-alpha-D-glucose biosynthesis: 2, 2
- dTDP-N-acetylviosamine biosynthesis: 2, 2
- dTDP-D-beta-fucofuranose biosynthesis: 2, 2
- dTDP-L-rhamnose biosynthesis II: 2, 2
- dTDP-3-acetamido-alpha-D-fucose biosynthesis: 2, 2
- iso-bile acids biosynthesis II: 2, 1
- guanosine nucleotides degradation II: 2, 2
- vanillin and vanillate degradation II: 2, 5
- 3-dehydroquinate biosynthesis I: 2, 3
- spermine and spermidine degradation I: 2, 1
- methylglyoxal degradation I: 2, 4
- nicotinate degradation III: 2, 2
- glutathione biosynthesis: 2, 2
- dibenzothiophene desulfurization: 2, 1
- curcumin degradation: 2, 2
- L-lactaldehyde degradation (aerobic): 2, 2
- L-cysteine degradation II: 2, 3
- Entner-Doudoroff pathway I: 2, 2
- tetrapyrrole biosynthesis II (from glycine): 2, 3
- 1,2-propanediol biosynthesis from lactate (engineered): 2, 1
- roseoflavin biosynthesis: 1, 1
- pyrimidine deoxyribonucleosides degradation: 1, 1
- phytol degradation: 1, 1
- manganese oxidation I: 1, 2
- 4-nitrophenol degradation II: 1, 2
- 2,4,5-trichlorophenoxyacetate degradation: 1, 2
- L-methionine salvage from L-homocysteine: 1, 1
- guanine and guanosine salvage: 1, 1
- mevalonate degradation: 1, 2
- L-glutamate degradation II: 1, 1
- S-adenosyl-L-methionine cycle I: 1, 1
- L-arginine degradation XII: 1, 1
- L-arginine degradation X (arginine monooxygenase pathway): 1, 1
- phosphatidate metabolism, as a signaling molecule: 1, 2
- rhizobactin 1021 biosynthesis: 1, 2
- D-arginine degradation: 1, 1
- octaprenyl diphosphate biosynthesis: 1, 1
- L-alanine biosynthesis I: 1, 1
- D-galacturonate degradation III: 1, 1
- adenine salvage: 1, 1
- adenine and adenosine salvage II: 1, 1
- poly(ribitol phosphate) wall teichoic acid biosynthesis I (B. subtilis): 1, 1
- poly(ribitol phosphate) wall teichoic acid biosynthesis II (S. aureus): 1, 1
- UDP-N-acetyl-alpha-D-mannosaminouronate biosynthesis: 1, 1
- pyrimidine nucleobases salvage I: 1, 1
- adenine and adenosine salvage V: 1, 1
- sulfolactate degradation II: 1, 1
- sulfoacetaldehyde degradation I: 1, 1
- mevalonate pathway III (archaea): 1, 3
- mevalonate pathway I: 1, 3
- isoprene biosynthesis II (engineered): 1, 3
- isopropanol biosynthesis (engineered): 1, 3
- pyruvate fermentation to acetone: 1, 3
- mevalonate pathway II (archaea): 1, 3
- acetoacetate degradation (to acetyl CoA): 1, 3
- NADH repair: 1, 1
- L-asparagine biosynthesis III (tRNA-dependent): 1, 2
- acetate conversion to acetyl-CoA: 1, 2
- fatty acid alpha-oxidation III: 1, 1
- L-lysine biosynthesis V: 1, 1
- hypotaurine degradation: 1, 3
- arsenite oxidation I (respiratory): 1, 1
- D-lactate to cytochrome bo oxidase electron transfer: 1, 4
- pyruvate to cytochrome bo oxidase electron transfer: 1, 4
- nitrate reduction X (dissimilatory, periplasmic): 1, 1
- thiosulfate oxidation I (to tetrathionate): 1, 1
- nitrate reduction VIIIb (dissimilatory): 1, 1
- formate to nitrite electron transfer: 1, 3
- formate to trimethylamine N-oxide electron transfer: 1, 3
- formate to dimethyl sulfoxide electron transfer: 1, 3
- nitrate reduction III (dissimilatory): 1, 3
- NADH to trimethylamine N-oxide electron transfer: 1, 13
- NADH to dimethyl sulfoxide electron transfer: 1, 13
- nitrate reduction VIII (dissimilatory): 1, 13
- NADH to fumarate electron transfer: 1, 13
- pyruvate to cytochrome bd oxidase electron transfer: 1, 1
- petrobactin biosynthesis: 1, 1
- adenosine nucleotides degradation III: 1, 1
- L-alanine biosynthesis III: 1, 2
- L-lysine degradation XI (mammalian): 1, 1
- p-cymene degradation to p-cumate: 1, 1
- aromatic biogenic amine degradation (bacteria): 1, 1
- dopamine degradation: 1, 1
- gamma-hexachlorocyclohexane degradation: 1, 1
- L-tyrosine biosynthesis I: 1, 2
- atromentin biosynthesis: 1, 2
- L-tyrosine degradation IV (to 4-methylphenol): 1, 2
- L-tyrosine degradation III: 1, 2
- (S)-reticuline biosynthesis I: 1, 2
- 4-hydroxyphenylpyruvate biosynthesis: 1, 2
- rosmarinic acid biosynthesis I: 1, 2
- L-tyrosine degradation II: 1, 2
- sucrose degradation V (sucrose alpha-glucosidase): 1, 1
- allantoin degradation IV (anaerobic): 1, 1
- dimethyl sulfide degradation I: 1, 3
- cyanate degradation: 1, 1
- superpathway of dimethylsulfoniopropanoate degradation: 1, 1
- dimethylsulfoniopropanoate degradation I (cleavage): 1, 1
- pyruvate fermentation to acetate VIII: 1, 1
- drosopterin and aurodrosopterin biosynthesis: 1, 2
- tetrahydromonapterin biosynthesis: 1, 2
- tetrahydrobiopterin biosynthesis III: 1, 2
- tetrahydrobiopterin biosynthesis II: 1, 2
- tetrahydrobiopterin biosynthesis I: 1, 2
- octopine degradation: 1, 1
- pyrimidine nucleobases salvage II: 1, 1
- syringate degradation: 1, 2
- 2-O-alpha-mannosyl-D-glycerate degradation: 1, 1
- L-phenylalanine biosynthesis I: 1, 2
- L-phenylalanine degradation III: 1, 2
- 4-aminobenzoate biosynthesis: 1, 1
- L-threonine degradation III (to methylglyoxal): 1, 1
- aminopropanol phosphate biosynthesis II: 1, 1
- L-threonine degradation II: 1, 1
- 2-chloroacrylate degradation I: 1, 2
- L-homocysteine biosynthesis: 1, 1
- pyruvate fermentation to acetate VI: 1, 2
- alkane oxidation: 1, 1
- fatty acid alpha-oxidation I: 1, 1
- anthranilate degradation II (aerobic): 1, 3
- limonene degradation III (to perillate): 1, 17
- plastoquinol-9 biosynthesis I: 1, 1
- vitamin E biosynthesis (tocopherols): 1, 1
- 2'-deoxymugineic acid phytosiderophore biosynthesis: 1, 1
- S-adenosyl-L-methionine biosynthesis: 1, 1
- ethylene biosynthesis I (plants): 1, 1
- L-glutamate biosynthesis III: 1, 3
- L-aspartate degradation II: 1, 1
- menaquinol-8 biosynthesis: 1, 1
- superpathway of glycolysis, pyruvate dehydrogenase, TCA, and glyoxylate bypass: 1, 2
- superpathway of phospholipid biosynthesis II (plants): 1, 1
- phosphatidylethanolamine biosynthesis I: 1, 1
- L-isoleucine biosynthesis V: 1, 2
- 8-amino-7-oxononanoate biosynthesis III: 1, 1
- L-glutamine degradation II: 1, 2
- L-glutamate biosynthesis I: 1, 2
- methanol oxidation to formaldehyde IV: 1, 3
- thiosulfate disproportionation IV (rhodanese): 1, 2
- 3-hydroxy-L-homotyrosine biosynthesis: 1, 1
- plastoquinol-9 biosynthesis II: 1, 1
- gallate biosynthesis: 1, 3
- indole-3-acetate biosynthesis II: 1, 1
- secologanin and strictosidine biosynthesis: 1, 1
- camptothecin biosynthesis: 1, 1
- beta-carboline biosynthesis: 1, 1
- hydroxycinnamic acid serotonin amides biosynthesis: 1, 1
- L-tryptophan degradation VI (via tryptamine): 1, 1
- guanosine deoxyribonucleotides de novo biosynthesis I: 1, 1
- guanosine deoxyribonucleotides de novo biosynthesis II: 1, 1
- creatinine degradation II: 1, 3
- folate polyglutamylation: 1, 2
- glycine betaine degradation II (mammalian): 1, 2
- glycine biosynthesis I: 1, 2
- L-arabinose degradation IV: 1, 1
- xylose degradation IV: 1, 1
- D-galactose degradation I (Leloir pathway): 1, 2
- D-galactose degradation V (Leloir pathway): 1, 2
- glycogen degradation II: 1, 2
- streptomycin biosynthesis: 1, 2
- starch degradation III: 1, 2
- starch degradation V: 1, 2
- glycogen biosynthesis I (from ADP-D-Glucose): 1, 2
- L-phenylalanine degradation I (aerobic): 1, 1
- L-tyrosine biosynthesis IV: 1, 1
- sorbitol biosynthesis I: 1, 2
- sucrose biosynthesis III: 1, 2
- chitin biosynthesis: 1, 2
- L-proline degradation: 1, 1
- ethylene biosynthesis II (microbes): 1, 1
- Kdo transfer to lipid IVA II: 1, 1
- serotonin degradation: 1, 1
- paspaline biosynthesis: 1, 1
- ophiobolin F biosynthesis: 1, 1
- fusicoccin A biosynthesis: 1, 1
- brassicicene C biosynthesis: 1, 1
- geranylgeranyl diphosphate biosynthesis: 1, 1
- plaunotol biosynthesis: 1, 1
- thiamine salvage II: 1, 1
- thiamine salvage I: 1, 1
- thiamine diphosphate biosynthesis I (E. coli): 1, 1
- thiamine diphosphate biosynthesis II (Bacillus): 1, 1
- 2-oxoisovalerate decarboxylation to isobutanoyl-CoA: 1, 2
- urate conversion to allantoin III: 1, 1
- acyl-CoA hydrolysis: 1, 1
- S-methyl-5-thio-alpha-D-ribose 1-phosphate degradation: 1, 1
- juvenile hormone III biosynthesis II: 1, 1
- dimethylsulfoniopropanoate biosynthesis III (algae): 1, 1
- (3R)-linalool biosynthesis: 1, 1
- viridicatumtoxin biosynthesis: 1, 1
- ipsdienol biosynthesis: 1, 1
- linalool biosynthesis I: 1, 1
- (3S)-linalool biosynthesis: 1, 1
- geranyl diphosphate biosynthesis: 1, 1
- mono-trans, poly-cis decaprenyl phosphate biosynthesis: 1, 1
- bisphenol A degradation: 1, 1
- 4-methylphenol degradation to protocatechuate: 1, 1
- 4-chlorobenzoate degradation: 1, 1
- 4-hydroxymandelate degradation: 1, 1
- putrescine degradation IV: 1, 3
- putrescine degradation I: 1, 3
- 4-amino-2-methyl-5-diphosphomethylpyrimidine biosynthesis: 1, 1
- pyrimidine ribonucleosides degradation: 1, 1
- trehalose degradation II (trehalase): 1, 1
- trehalose degradation IV: 1, 1
- trehalose degradation I (low osmolarity): 1, 1
- mannitol biosynthesis: 1, 2
- D-mannose degradation: 1, 2
- mannitol degradation II: 1, 2
- L-1,2-propanediol degradation: 1, 1
- acyl carrier protein metabolism: 1, 1
- glutathione degradation (DUG pathway - yeast): 1, 2
- gamma-glutamyl cycle: 1, 2
- trans-cinnamoyl-CoA biosynthesis: 1, 2
- ammonia assimilation cycle I: 1, 1
- ammonia assimilation cycle II: 1, 1
- L-glutamine biosynthesis I: 1, 1
- nitrate reduction II (assimilatory): 1, 1
- L-lysine degradation II (L-pipecolate pathway): 1, 1
- apicidin biosynthesis: 1, 1
- apicidin F biosynthesis: 1, 1
- candicidin biosynthesis: 1, 2
- L-alanine degradation III: 1, 2
- L-alanine biosynthesis II: 1, 2
- stearate biosynthesis II (bacteria and plants): 1, 1
- stearate biosynthesis III (fungi): 1, 1
- palmitoleate biosynthesis II (plants and bacteria): 1, 1
- heme b biosynthesis IV (Gram-positive bacteria): 1, 1
- pentose phosphate pathway (oxidative branch) I: 1, 3
- superpathway of glycolysis and Entner-Doudoroff: 1, 3
- superpathway of fatty acid biosynthesis initiation (E. coli): 1, 3
- fatty acid biosynthesis initiation II: 1, 3
- acetan biosynthesis: 1, 1
- xanthan biosynthesis: 1, 1
- pyruvate fermentation to (S)-acetoin: 1, 2
- pyruvate fermentation to (R)-acetoin I: 1, 2
- pyruvate fermentation to  (R)-acetoin II: 1, 2
- L-arginine degradation VII (arginase 3 pathway): 1, 1
- L-ornithine degradation I (L-proline biosynthesis): 1, 1
- leucine degradation IV: 1, 2
- L-leucine degradation III: 1, 2
- jasmonoyl-L-isoleucine inactivation: 1, 1
- fatty acid alpha-oxidation II: 1, 1
- 2-aminoethylphosphonate degradation II: 1, 1
- L-lyxonate degradation: 1, 2
- L-arabinose degradation III: 1, 2
- styrene degradation: 1, 2
- phenylethylamine degradation I: 1, 2
- triclosan resistance: 1, 1
- salinosporamide A biosynthesis: 1, 1
- lipoate biosynthesis and incorporation III (Bacillus): 1, 1
- lipoate biosynthesis and incorporation II: 1, 1
- ethylene glycol biosynthesis (engineered): 1, 1
- trehalose biosynthesis IV: 1, 2
- 6-hydroxymethyl-dihydropterin diphosphate biosynthesis V (Pyrococcus): 1, 1
- acetoin degradation: 1, 1
- sulfate reduction V (dissimilatory, to thiosulfate): 1, 2
- sulfate reduction IV (dissimilatory, to hydrogen sufide)): 1, 2
- sulfate reduction III (assimilatory): 1, 2
- sulfate activation for sulfonation: 1, 2
- sulfite oxidation III: 1, 2
- 8-amino-7-oxononanoate biosynthesis II: 1, 1
- flavonoid biosynthesis: 1, 3
- 6-gingerol analog biosynthesis (engineered): 1, 3
- phenylpropanoid biosynthesis: 1, 3
- coumarins biosynthesis (engineered): 1, 3
- naringenin biosynthesis (engineered): 1, 3
- umbelliferone biosynthesis: 1, 3
- 4-hydroxybenzoate biosynthesis V: 1, 3
- phaselate biosynthesis: 1, 3
- xanthohumol biosynthesis: 1, 3
- DIBOA-glucoside biosynthesis: 1, 1
- L-lysine degradation V: 1, 1
- aliphatic glucosinolate biosynthesis, side chain elongation cycle: 1, 1
- sulfoquinovose degradation I: 1, 1
- spermidine biosynthesis III: 1, 2
- arginine dependent acid resistance: 1, 2
- phenol degradation II (anaerobic): 1, 1
- 3-amino-5-hydroxybenzoate biosynthesis: 1, 1
- [2Fe-2S] iron-sulfur cluster biosynthesis: 1, 3
- D-arabinose degradation III: 1, 2
- xylose degradation III: 1, 2
- heme a biosynthesis: 1, 2
- 3,3'-dithiodipropanoate degradation: 1, 1
- glycolate and glyoxylate degradation III: 1, 3
- 4-hydroxy-2(1H)-quinolone biosynthesis: 1, 3
- 2-heptyl-3-hydroxy-4(1H)-quinolone biosynthesis: 1, 3
- acridone alkaloid biosynthesis: 1, 3
- gondoate biosynthesis (anaerobic): 1, 1
- nopaline degradation: 1, 1
- 4-hydroxyacetophenone degradation: 1, 1
- stachyose degradation: 1, 1
- GDP-D-perosamine biosynthesis: 1, 1
- GDP-mycosamine biosynthesis: 1, 1
- GDP-L-colitose biosynthesis: 1, 1
- GDP-D-rhamnose biosynthesis: 1, 1
- GDP-6-deoxy-D-talose biosynthesis: 1, 1
- GDP-L-fucose biosynthesis I (from GDP-D-mannose): 1, 1
- thioredoxin pathway: 1, 1
- methanol oxidation to formaldehyde II: 1, 2
- glycerol degradation I: 1, 1
- UTP and CTP dephosphorylation I: 1, 1
- UTP and CTP dephosphorylation II: 1, 1
- carbon tetrachloride degradation II: 1, 1
- pyrimidine ribonucleosides salvage II: 1, 1
- chitin derivatives degradation: 1, 1
- teichuronic acid biosynthesis (B. subtilis 168): 1, 1
- UDP-alpha-D-glucuronate biosynthesis (from UDP-glucose): 1, 1
- sulfoacetaldehyde degradation III: 1, 1
- heme degradation II: 1, 1
- phycoerythrobilin biosynthesis I: 1, 1
- phycourobilin biosynthesis: 1, 1
- phycoerythrobilin biosynthesis II: 1, 1
- phycocyanobilin biosynthesis: 1, 1
- phycoviolobilin biosynthesis: 1, 1
- phytochromobilin biosynthesis: 1, 1
- 6-methylpretetramide biosynthesis: 1, 1
- phosalacine biosynthesis: 1, 1
- phosphinothricin tripeptide biosynthesis: 1, 1
- choline-O-sulfate degradation: 1, 1
- pyrimidine deoxyribonucleotides dephosphorylation: 1, 1
- penicillin G and penicillin V biosynthesis: 1, 1
- phenylacetate degradation II (anaerobic): 1, 1
- 4-nitrobenzoate degradation: 1, 1
- ferrichrome biosynthesis: 1, 1
- superpathway of L-aspartate and L-asparagine biosynthesis: 1, 1
- L-asparagine degradation III (mammalian): 1, 1
- L-asparagine degradation I: 1, 1
- methylthiopropanoate degradation I (cleavage): 1, 5
- tetrahydromethanopterin biosynthesis: 1, 1
- guanosine nucleotides degradation I: 1, 1
- 2,5-xylenol and 3,5-xylenol degradation: 1, 2
- vanillin and vanillate degradation I: 1, 1
- sulfur oxidation IV (intracellular sulfur): 1, 1
- (Kdo)2-lipid A biosynthesis I: 1, 1
- superpathway of (Kdo)2-lipid A biosynthesis: 1, 1
- choline degradation IV: 1, 3
- glycine betaine biosynthesis III (plants): 1, 3
- glycine betaine biosynthesis II (Gram-positive bacteria): 1, 3
- D-cycloserine biosynthesis: 1, 1
- daunorubicin biosynthesis: 1, 1
- aclacinomycin biosynthesis: 1, 1
- glycine biosynthesis II: 1, 2
- taurine degradation IV: 1, 2
- xanthine and xanthosine salvage: 1, 1
- adenosine deoxyribonucleotides de novo biosynthesis: 1, 1
- adenosine deoxyribonucleotides de novo biosynthesis II: 1, 1
- ergothioneine biosynthesis I (bacteria): 1, 1
- homoglutathione biosynthesis: 1, 1
- L-ascorbate degradation IV: 1, 2
- allantoin degradation to glyoxylate III: 1, 1
- allantoin degradation to glyoxylate I: 1, 1
- homocysteine and cysteine interconversion: 1, 1
- D-gluconate degradation: 1, 1
- L-idonate degradation: 1, 1
- sorbitol biosynthesis II: 1, 1
- UDP-yelosamine biosynthesis: 1, 1
- UDP-N-acetyl-alpha-D-fucosamine biosynthesis: 1, 1
- UDP-N,N'-diacetylbacillosamine biosynthesis: 1, 1
- 2-acetamido-4-amino-2,4,6-trideoxy-alpha-D-galactosyl-diphospho-ditrans,octacis-undecaprenol biosynthesis: 1, 1
- 2-oxobutanoate degradation I: 1, 1
- L-rhamnose degradation II: 1, 1
- methylglyoxal degradation V: 1, 1
- lactate biosynthesis (archaea): 1, 1
- sulfolactate degradation I: 1, 1
- D-galacturonate degradation I: 1, 1
- D-fructuronate degradation: 1, 1
- D-glucosaminate degradation: 1, 1
- tunicamycin biosynthesis: 1, 1
- acetate formation from acetyl-CoA III (succinate): 1, 1
- polyhydroxydecanoate biosynthesis: 1, 1
- ethanolamine utilization: 1, 1
- cis-zeatin biosynthesis: 1, 1
- fructose degradation: 1, 1
- D-serine metabolism: 1, 1
- vancomycin resistance II: 1, 1
- 4-hydroxyphenylacetate degradation: 1, 2
- dapdiamides biosynthesis: 1, 1
- vancomycin resistance I: 1, 1
- GDP-D-glycero-alpha-D-manno-heptose biosynthesis: 1, 1
- methanofuran biosynthesis: 1, 1
- bacterial bioluminescence: 1, 2
- two-component alkanesulfonate monooxygenase: 1, 2
- detoxification of reactive carbonyls in chloroplasts: 1, 4
- methylglyoxal degradation III: 1, 4
- myo-inositol biosynthesis: 1, 1
- rutin degradation: 1, 1
- putrescine degradation III: 1, 1
- uracil degradation III: 1, 2
- PRPP biosynthesis I: 1, 1
- autoinducer CAI-1 biosynthesis: 1, 1
- mithramycin biosynthesis: 1, 1
- acetaldehyde biosynthesis I: 1, 1
- pyruvate fermentation to ethanol III: 1, 1
- pyruvate fermentation to ethanol II: 1, 1
- pyruvate fermentation to ethanol I: 1, 1
- ethanol degradation I: 1, 1
- cyclohexanol degradation: 1, 1
- urea degradation II: 1, 3
- PRPP biosynthesis II: 1, 1
- glutathione-glutaredoxin redox reactions: 1, 1
- CMP-2-keto-3-deoxy-D-glycero-D-galacto-nononate biosynthesis: 1, 1
- D-serine degradation: 1, 1
- L-tryptophan degradation II (via pyruvate): 1, 1
- UDP-beta-L-arabinose biosynthesis I (from UDP-alpha-D-xylose): 1, 1